Model Exported from COBRA Toolbox (emilpaulitz/PCM): Starch and sucrose metabolism
Organism: an organism or community that the file does not name
24 reactions and 23 genes.

1. Phosphoglucomutase, EC 5.4.2.2
   beta-D-glucose 6-phosphate <=> Glucose 1-phosphate  (chloroplast)
   Genes: ATBur_0_5G50720
   KEGG R08639; MetaNetX MNXR145962

2. alpha-D-glucose 1,6-phosphomutase, EC 5.4.2.2
   2 H+, proton + Glucose 1-phosphate <=> D-Glucose 6-phosphate  (chloroplast)
   Genes: ATBur_0_5G50720
   KEGG R08639; MetaNetX MNXR145962

3. D-glucose-6-phosphate aldose-ketose-isomerase, EC 5.3.1.9
   D-Glucose 6-phosphate <=> D-Fructose 6-phosphate  (chloroplast)
   Genes: ATBur_0_4G31710
   KEGG R00771; MetaNetX MNXR197738

4. UDP-glucose:D-fructose-6-phosphate 2-alpha-D-glucosyltransferase, EC 2.4.1.14
   UDP-Glucose + D-Fructose 6-phosphate => Uridine diphosphate + H+, proton + Sucrose 6'-phosphate  (chloroplast)
   Rhea 22172, 22173; KEGG R00766; MetaNetX MNXR152236
   Note: Evidence and GPR from Uniprot or BRENDA

5. UDP-glucose:D-fructose 2-alpha-D-glucosyltransferase, EC 2.4.1.13
   UDP-Glucose + D-Fructose <=> Uridine diphosphate + H+, proton + Sucrose  (chloroplast)
   Genes: At5g49190
   Rhea 55092, 55093; KEGG R00806; MetaNetX MNXR198219
   Note: Evidence and GPR from Uniprot or BRENDA

6. UDPG pyrophosphorylase, EC 2.7.7.9
   Uridine triphosphate + H+, proton + Glucose 1-phosphate <=> Diphosphate, Pyrophosphate + UDP-Glucose  (chloroplast)
   Genes: ATBur_0_3G51180
   Rhea 19889, 19890; KEGG R00289; MetaNetX MNXR152166

7. UDP-glucose:glycogen 4-alpha-D-glucosyltransferase, EC 2.4.1.242
   UDP-Glucose + Starch, X+1 glucose units => Uridine diphosphate + H+, proton + Starch, X+2 glucose units  (chloroplast)
   Genes: ATBur_0_1G39160
   KEGG R00292

8. G1P adenylyltransferase, EC 2.7.7.27
   Adenosine 5-triphosphate + H+, proton + Glucose 1-phosphate => Diphosphate, Pyrophosphate + ADP-Glucose  (chloroplast)
   Genes: (ATBur_0_1G14460 and ATBur_0_2G21300) or (ATBur_0_1G14460 and ATBur_0_5G26870) or (ATBur_0_2G21300 and ATBur_0_5G47410) or (ATBur_0_5G26870 and ATBur_0_5G47410) or (ATBur_0_1G14460 and At1g27680) or (ATBur_0_5G47410 and At1g27680)
   Rhea 12120, 12121; KEGG R00948; MetaNetX MNXR145051

9. starch synthase, EC 2.4.1.21
   H2O, water + ADP-Glucose => Adenosine 5-diphosphate + H+, proton + Starch, X+1 glucose units  (chloroplast)
   Genes: ATBur_0_3G10200 or ATBur_0_5G31090
   KEGG R06049

10. ATP:D-fructose 6-phosphotransferase, EC 2.7.1.1, 2.7.1.4
   Adenosine 5-triphosphate + H+, proton + D-Fructose => Adenosine 5-diphosphate + D-Fructose 6-phosphate  (chloroplast)
   Genes: At1g66430
   Rhea 16125, 16126; KEGG R00760; MetaNetX MNXR106668

11. starch synthase, EC 2.4.1.21
   ADP-Glucose + Starch, X+1 glucose units => Adenosine 5-diphosphate + H+, proton + Starch, X+2 glucose units  (chloroplast)
   Genes: ATBur_0_3G10200 or ATBur_0_5G31090
   KEGG R06049

12. starch synthase, EC 2.4.1.21
   ADP-Glucose + Starch, X+2 glucose units => Adenosine 5-diphosphate + H+, proton + Starch, X+3 glucose units  (chloroplast)
   Genes: ATBur_0_3G10200 or ATBur_0_5G31090
   KEGG R06049

13. amylase, EC 3.2.1.1, 3.2.1.2
   H2O, water + Starch, X+3 glucose units => Maltose + Starch, X+1 glucose units  (chloroplast)
   Genes: (ATBur_0_1G62230 and ATBur_0_3G33130) or (ATBur_0_1G62230 and ATBur_0_4G10590) or (ATBur_0_1G62230 and At2g32290) or (ATBur_0_1G62230 and At4g15210) or (ATBur_0_1G62230 and At4g17090) or (ATBur_0_1G62230 and At5g18670)
   KEGG R06159

14. disproportionating enzyme, EC 2.4.1.25
   Maltose + Starch, X+1 glucose units => Glucose + Starch, X+2 glucose units  (chloroplast)
   Genes: ATBur_0_5G63530
   KEGG R06069

15. disproportionating enzyme, EC 2.4.1.25
   Maltose + Starch, X+2 glucose units => Glucose + Starch, X+3 glucose units  (chloroplast)
   Genes: ATBur_0_5G63530
   KEGG R06069

16. disproportionating enzyme, EC 2.4.1.25
   2 Starch, X+3 glucose units => Glucose + Starch, X+5 glucose units  (chloroplast)
   Genes: ATBur_0_5G63530
   KEGG R06069

17. amylase, EC 3.2.1.1, 3.2.1.2
   H2O, water + Starch, X+5 glucose units => Maltose + Starch, X+3 glucose units  (chloroplast)
   Genes: (ATBur_0_1G62230 and ATBur_0_3G33130) or (ATBur_0_1G62230 and ATBur_0_4G10590) or (ATBur_0_1G62230 and At2g32290) or (ATBur_0_1G62230 and At4g15210) or (ATBur_0_1G62230 and At4g17090) or (ATBur_0_1G62230 and At5g18670)
   KEGG R06159

18. 1,4-alpha-D-Glucan:orthophosphate alpha-D-glucosyltransferase, EC 3.2.1.1, 2.4.1.1
   Orthophosphate + Starch, X+3 glucose units <=> Glucose 1-phosphate + Starch, X+2 glucose units  (chloroplast)
   Genes: ATBur_0_1G62230

19. (starch) phosphorylase, EC 3.2.1.1, 2.4.1.1
   Orthophosphate + Starch, X+2 glucose units => Glucose 1-phosphate + Starch, X+1 glucose units  (chloroplast)
   Genes: ATBur_0_1G62230 and At3g46970

20. UDP-glucose:glycogen 4-alpha-D-glucosyltransferase, EC 2.4.1.242
   UDP-Glucose + Starch, X+2 glucose units => Uridine diphosphate + H+, proton + Starch, X+3 glucose units  (chloroplast)
   Genes: ATBur_0_1G39160

21. ADP-glucose glucose-1-phosphohydrolase, EC 3.6.1.21
   H2O, water + ADP-Glucose => Adenosine 5-monophosphate + 2 H+, proton + Glucose 1-phosphate  (chloroplast)
   Genes: At4g11980
   KEGG R00951; MetaNetX MNXR152882
   Note: Imported from aragem model, gpr from Uniprot

22. sucrose glucohydrolase, EC 3.2.1.10, 3.2.1.20, 3.2.1.26, 3.2.1.48
   H2O, water + Sucrose => Glucose + D-Fructose  (chloroplast)
   KEGG R00801; MetaNetX MNXR146419
   Note: Evidence and GPR from Uniprot or BRENDA

23. sucrose-6F-phosphate phosphohydrolase, EC 3.1.3.24
   H2O, water + Sucrose 6'-phosphate => Orthophosphate + 2 H+, proton + Sucrose  (chloroplast)
   Rhea 19289, 19290; KEGG R00805; MetaNetX MNXR146446
   Note: Evidence and GPR from Uniprot or BRENDA

24. trehalose-6-phosphate phosphohydrolase, EC 3.1.3.12
   H2O, water + alpha,alpha'-Trehalose 6-phosphate => Orthophosphate + 2 H+, proton + alpha,alpha-Trehalose  (chloroplast)
   Rhea 23420, 23421; KEGG R02778; MetaNetX MNXR146581
   Note: Imported from aragem model, gpr from Uniprot